Path2Models BMID000000141092: beta-Alanine metabolism
Organism: Escherichia coli (strain UTI89 / UPEC)
11 reactions and 16 genes.
The model assigns no subsystems; reactions are grouped by the KEGG pathway of their KEGG reaction, so a group may be only a fragment of its pathway. Arrows are two-way because the pipeline did not curate directions.

- H(+) + 5'-S-methyl-5'-thioadenosine + spermine(4+) <=> spermidine(3+) + S-adenosylmethioninaminium in the intracellular. S-adenosylmethioninamine:spermidine 3-aminopropyltransferase (EC 2.5.1.16, 2.5.1.22), encoded by UTI89_C0134. KEGG R02869.
- H2O + acryloyl-CoA(4-) <=> 3-hydroxypropanoyl-CoA(4-) in the intracellular. 3-Hydroxypropionyl-CoA hydro-lyase (EC 4.2.1.116, 4.2.1.17), encoded by UTI89_C2625 or UTI89_C4431 or MetaCyc_GHPQ_361_MONOMER. KEGG R03045.
- 3-oxopropanoate + L-glutamate <=> beta-alanine zwitterion + 2-oxoglutarate in the intracellular. beta-alanine:2-oxoglutarate aminotransferase (EC 2.6.1.19, 2.6.1.55), encoded by UTI89_C3017 or MetaCyc_GHPQ_2994_MONOMER. KEGG R00908.
- H(+) + diphosphate(3-) + AMP + (R)-pantothenate <=> beta-alanine zwitterion + ATP + (R)-pantoate in the intracellular. (R)-Pantoate:beta-alanine ligase (AMP-forming) (EC 6.3.2.1), encoded by UTI89_C0147 or MetaCyc_GHPQ_146_MONOMER. KEGG R02473.
- H(+) + L-aspartate(1-) <=> CO(2) + beta-alanine zwitterion in the intracellular. L-aspartate 1-carboxy-lyase (beta-alanine-forming) (EC 4.1.1.11, 4.1.1.15), encoded by UTI89_C1707 or UTI89_C4049 or UTI89_C0144 or MetaCyc_GHPQ_143_MONOMER. KEGG R00489.
- 3-oxopropanoate + L-alanine zwitterion <=> beta-alanine zwitterion + pyruvate in the intracellular. L-Alanine:3-oxopropanoate aminotransferase (EC 2.6.1.18), encoded by UTI89_C3017. KEGG R00907.
- 2 H(+) + H2O + N-carbamoyl-beta-alaninate <=> CO(2) + beta-alanine zwitterion + NH4(+) in the intracellular. N-Carbamoyl-beta-alanine amidohydrolase (EC 3.5.1.6), no gene assigned. KEGG R00905.
- H(+) + uracil + NADPH <=> NADP(+) + 5,6-dihydrouracil in the intracellular. 5,6-Dihydrouracil:NADP+ oxidoreductase (EC 1.3.1.1, 1.3.1.2), encoded by MetaCyc_GHPQ_2402_MONOMER. KEGG R00978.
- H2O + 5,6-dihydrouracil <=> H(+) + N-carbamoyl-beta-alaninate in the intracellular. 5,6-Dihydrouracil amidohydrolase (EC 3.5.2.2), encoded by UTI89_C3258 or MetaCyc_GHPQ_3233_MONOMER. KEGG R02269.
- H(+) + NADH(2-) + uracil <=> 5,6-dihydrouracil + NAD(+) in the intracellular. 5,6-Dihydrouracil:NAD+ oxidoreductase (EC 1.3.1.1), encoded by MetaCyc_GHPQ_2402_MONOMER. KEGG R00977.
- H2O + 4-ammoniobutanal + NAD(+) <=> 2 H(+) + NADH(2-) + 4-aminobutanoate in the intracellular. 4-aminobutanal:NAD+ 1-oxidoreductase (EC 1.2.1.-, 1.2.1.19, 1.2.1.3), encoded by UTI89_C1663. KEGG R02549.

Genes: UTI89_C3258, MetaCyc_GHPQ_3233_MONOMER, UTI89_C1663, UTI89_C0134, UTI89_C2625, UTI89_C4431, MetaCyc_GHPQ_361_MONOMER, UTI89_C3017, MetaCyc_GHPQ_2994_MONOMER, UTI89_C0147, MetaCyc_GHPQ_146_MONOMER, UTI89_C1707, UTI89_C4049, UTI89_C0144, MetaCyc_GHPQ_143_MONOMER, MetaCyc_GHPQ_2402_MONOMER